Biotin metabolism in Bacillus cereus AH820
Subsystem of AGORA2 Bacillus cereus AH820, a genome-scale metabolic model of Bacillus cereus AH820, version 2.01. It holds 20 reactions and 13 genes.

1. 8-amino-7-oxononanoate synthase, EC 2.3.1.47
   L-alanine + H+ + Pimeloyl-CoA <-> 8-Amino-7-oxononanoate + CO2 + CoA  (cytosol)

2. adenosylmethionine-8-amino-7-oxononanoate transaminase, EC 2.6.1.62
   8-Amino-7-oxononanoate + S-Adenosyl-L-methionine <-> S-Adenosyl-4-methylthio-2-oxobutanoate + 7,8-Diaminononanoate  (cytosol)
   Genes: 405535.8.1644.peg or 405535.8.4135.peg

3. dethiobiotin synthase, EC 6.3.3.3
   ATP + CO2 + 7,8-Diaminononanoate -> ADP + Dethiobiotin + 3 H+ + phosphate  (cytosol)
   Genes: 405535.8.4134.peg

4. Biotin synthase, EC 2.8.1.6
   S-Adenosyl-L-methionine + Dethiobiotin + Sulfur -> Biotin + 5-Deoxyadenosine + H+ + L-methionine  (cytosol)
   Genes: 405535.8.4130.peg

5. Biotin-amide amidohydrolase
   Biotin amide + H2O <-> Biotin + Ammonium  (cytosol)
   Genes: BCAH820_RS02435 or WP_000436677.1 or WP_001067603.1 or BCAH820_RS11650

6. Biotin-[Acetyl Coenzyme A-Carboxylase] Ligase, EC 6.2.1.11, 6.3.4.10, 6.3.4.11, 6.3.4.15, 6.3.4.9
   ATP + Biotin + H+ -> Biotinyl-5-AMP + Diphosphate  (cytosol)
   Genes: WP_000486736.1

7. biotin-[acetyl-CoA-carboxylase] ligase, irreversible, EC 6.2.1.11, 6.3.4.9, 6.3.4.10, 6.3.4.11, 6.3.4.15
   Biotinyl-5-AMP + Diphosphate -> ATP + Biotin + H+  (cytosol)
   Genes: WP_000486736.1

8. Holocarboxylase Synthestase (Biotin Protein Ligase)
   Apocarboxylase (Lys residue) + Biotinyl-5-AMP -> AMP + Holocarboxylase (biotin covalent bound to Lys residue of apoC) + H+  (cytosol)
   Genes: WP_000486736.1

9. biotin-carboxyl-carrier-protein:carbon-dioxide ligase (ADP-forming)
   Holocarboxylase (biotin covalent bound to Lys residue of apoC) + ATP + Bicarbonate -> ADP + Carboxybiotin-carboxyl-carrier protein + H+ + phosphate  (cytosol)
   Genes: (unknown gene and BCAH820_RS20960 and unknown gene and BCAH820_RS20955) or WP_000196782.1

10. Biotinidase (Biotin), EC 3.5.1.12
   Biocytin + H2O -> Biotin + L-lysine  (cytosol)
   Genes: WP_001067603.1 or BCAH820_RS11650 or BCAH820_RS02435 or WP_000436677.1

11. Malonyl-CoA methyltransferase BioC, EC 2.1.1.197
   S-Adenosyl-L-methionine + Malonyl-CoA -> S-Adenosyl-L-homocysteine + Malonyl-CoA methyl ester  (cytosol)

12. Malonyl-CoA condensation catalyzed by FabH
   H+ + Malonyl-[acyl-carrier protein] + Malonyl-CoA methyl ester -> 3-ketoglutaryl-ACP methyl ester + CO2 + CoA  (cytosol)

13. 3-ketoacyl-ACP-reductase (FabG)
   3-ketoglutaryl-ACP methyl ester + H+ + NADPH -> 3-hydroxyglutaryl-ACP methyl ester + NADP+  (cytosol)

14. 3-hydroxyacyl-ACP-dehydratase (FabZ)
   3-hydroxyglutaryl-ACP methyl ester -> Enoylglutaryl-ACP methyl ester + H2O  (cytosol)

15. Enoyl-ACP-reductase (FabI)
   Enoylglutaryl-ACP methyl ester + H+ + NADPH -> Glutaryl-ACP methyl ester + NADP+  (cytosol)

16. Glutaryl-ACP condensation catalyzed by FabB or FabF
   Glutaryl-ACP methyl ester + H+ + Malonyl-[acyl-carrier protein] -> 3-ketopimeloyl-ACP methyl ester + acyl carrier protein + CO2  (cytosol)

17. 3-ketoacyl-ACP-reductase (FabG)
   3-ketopimeloyl-ACP methyl ester + H+ + NADPH -> 3-hydroxypimeloyl-ACP methyl ester + NADP+  (cytosol)

18. 3-hydroxyacyl-ACP-dehydratase (FabZ)
   3-hydroxypimeloyl-ACP methyl ester -> Enoylpimeloyl-ACP methyl ester + H2O  (cytosol)

19. Enoyl-ACP-reductase (FabI)
   Enoylpimeloyl-ACP methyl ester + H+ + NADPH -> NADP+ + Pimeloyl-ACP methyl ester  (cytosol)

20. Cleavage of ester from pimeloyl-ACP methyl ester (BioH), EC 3.1.1.85
   H2O + Pimeloyl-ACP methyl ester -> H+ + methanol + Pimeloyl-ACP  (cytosol)
   Genes: 405535.8.4132_4.peg

Genes: 405535.8.1644.peg, 405535.8.4135.peg, BCAH820_RS02435, WP_000436677.1, WP_001067603.1, BCAH820_RS11650, WP_000486736.1, BCAH820_RS20960, BCAH820_RS20955, WP_000196782.1, 405535.8.4130.peg, 405535.8.4134.peg, 405535.8.4132_4.peg